bsubtilis (hollowjellyfish0405/GEM-Analysis-gapseq-AlphaGEM-Zebrafish): 2,4,6-trichlorophenol degradation
Organism: an organism or community that the file does not name
3 reactions and 9 genes.

1. 3-oxoadipate:NAD+ oxidoreductase, EC 1.3.1.32
   H+ + NADH + Maleylacetate -> NAD + 3-Oxoadipate  (cytosol)
   Genes: sp_O06478_O06478 or sp_O34660_O34660 or sp_P39634_P39634 or sp_P42236_P42236 or sp_P42412_P42412 or sp_P71016_P71016 or sp_P94358_P94358 or sp_P94391_P94391 or sp_P94428_P94428
   KEGG R02988; MetaNetX MNXR107871

2. 3-oxoadipate:NADP+ oxidoreductase, EC 1.3.1.32
   H+ + NADPH + Maleylacetate -> NADP + 3-Oxoadipate  (cytosol)
   Genes: sp_O06478_O06478 or sp_O34660_O34660 or sp_P39634_P39634 or sp_P42236_P42236 or sp_P42412_P42412 or sp_P71016_P71016 or sp_P94358_P94358 or sp_P94391_P94391 or sp_P94428_P94428
   KEGG R02989; MetaNetX MNXR107872

3. maleylacetate reductase, EC 1.3.1.32
   H+ + NADH + 5-Methylmaleylacetate -> NAD + 2-Methyl-3-oxoadipate  (cytosol)
   Genes: sp_O06478_O06478 or sp_O34660_O34660 or sp_P39634_P39634 or sp_P42236_P42236 or sp_P42412_P42412 or sp_P71016_P71016 or sp_P94358_P94358 or sp_P94391_P94391 or sp_P94428_P94428